One subsystem of 457389.0 (lanl/friendlyNets), a genome-scale metabolic model of Bacteroides sp. 3_1_13: 5 reactions and 5 genes.
The model file names no subsystems; reactions are grouped by the subsystem or pathway that their identifiers have in BiGG, VMH, KEGG or MetaCyc, so a group may be only a fragment of its pathway.

- 4-Hydroxy-2-oxoglutarate ⇌ Pyruvate + Glyoxalate in the cytosol. 4-hydroxy-2-oxoglutarate glyoxylate-lyase (pyruvate-forming) (EC 4.1.3.16, 4.1.3.42), encoded by WP_004300153.1 and WP_004300153.1.
- Glycolate + NADP ⇌ Glyoxalate + NADPH + H+ in the cytosol. Glycolate:NADP+ oxidoreductase (EC 1.1.1.26, 1.1.1.79), encoded by WP_049701554.1 or WP_049701554.1.
- NAD + Glycolate ⇌ NADH + Glyoxalate + H+ in the cytosol. Glycolate:NAD+ oxidoreductase (EC 1.1.1.26, 1.1.1.29, 1.1.99.14), encoded by WP_049701554.1.
- H2O + 10-Formyltetrahydrofolate → Formate + H+ + Tetrahydrofolate in the cytosol. 10-Formyltetrahydrofolate amidohydrolase (EC 3.5.1.10), encoded by WP_008771204.1.
- 2-Phosphoglycolate + H2O → Phosphate + Glycolate in the cytosol. 2-Phosphoglycolate phosphohydrolase (EC 3.1.3.18), encoded by WP_049701990.1 or WP_049701967.1.

Genes: WP_049701554.1, WP_004300153.1, WP_008771204.1, WP_049701990.1, WP_049701967.1

Subsystem: Glyoxylate and dicarboxylate metabolism